filtered-Reactions.tbl (DriesClose/Validation-PaRMMoSaHN): L-homocysteine biosynthesis
Organism: an organism or community that the file does not name
3 reactions and 9 genes.

1. O-acetyl-L-homoserine:methanethiol 3-amino-3-carboxypropyltransferase, EC 2.5.1.49
   MTTL + O-Acetyl-L-homoserine → H+ + L-Methionine + Acetate  (cytosol)
   Genes: HFBJIN_01355 or HFBJIN_01360 or HFBJIN_03310 or HFBJIN_03375 or HFBJIN_04290 or HFBJIN_18215

2. O-acetyl-L-homoserine:hydrogen sulfide S-(3-amino-3-carboxypropyl)transferase, EC 2.5.1.49
   O-Acetyl-L-homoserine + H2S → Acetate + Homocysteine  (cytosol)
   Genes: HFBJIN_01355 or HFBJIN_01360 or HFBJIN_03310 or HFBJIN_03375 or HFBJIN_04290 or HFBJIN_18215

3. O3-acetyl-L-serine:thiosulfate 2-amino-2-carboxyethyltransferase (reducing, L-cysteine-forming), EC 2.5.1.49
   O-Acetyl-L-serine + H2S2O3 + trdrd → H+ + Acetate + L-Cysteine + Sulfite + trdox  (cytosol)
   Genes: HFBJIN_01355 or HFBJIN_01360 or HFBJIN_03150 or HFBJIN_03310 or HFBJIN_03375 or HFBJIN_03415 or HFBJIN_04290 or HFBJIN_18215 or HFBJIN_22395

Genes: HFBJIN_01355, HFBJIN_01360, HFBJIN_03310, HFBJIN_03375, HFBJIN_04290, HFBJIN_18215, HFBJIN_03150, HFBJIN_03415, HFBJIN_22395